iBif452.V01.00 (beatrizgj/MDPbiomeGEM): Cofactor and Prosthetic Group Biosynthesis
Organism: an organism or community that the file does not name
58 reactions and 51 genes.
The model file names no subsystems; reactions are grouped by the subsystem or pathway that their identifiers have in BiGG, VMH, KEGG or MetaCyc, so a group may be only a fragment of its pathway.

reaction | equation | compartment | EC | gene rule | PMID
GTP diphosphokinase | GTP_C10H16N5O14P3 + ATP_C10H16N5O13P3 => AMP_C10H14N5O7P + Guanosine 3'-diphosphate 5'-triphosphate_C10H18N5O20P5 + H+ | cytosol | 2.7.6.5 | BIFADO_02091 | -
guanosine-5'-triphosphate,3'-diphosphate diphosphatase | Guanosine 3'-diphosphate 5'-triphosphate_C10H18N5O20P5 + H2O_H2O => Guanosine 3',5'-bis(diphosphate)_C10H11N5O17P4 + H+ + Phosphate_H3O4P | cytosol | 3.6.1.11, 3.6.1.40 | BIFADO_01013 and BIFADO_02403 | -
1-Deoxy-D-xylulose kinase | 1-deoxy-D-xylulose_C5H10O4 + ATP_C10H16N5O13P3 => 1-deoxy-D-xylulose 5-phosphate_C5H11O7P + ADP_C10H15N5O10P2 + H+ | cytosol | 2.7.1 | BIFADO_00699 | -
1-deoxy-D-xylulose reductoisomerase | NADPH_C21H30N7O17P3 + 1-deoxy-D-xylulose 5-phosphate_C5H11O7P + H+ => NADP+_C21H28N7O17P3 + 2-C-methyl-D-erythritol 4-phosphate_C5H13O7P | cytosol | 1.1.1.267 | BIFADO_02292 | -
NAD kinase | NAD+_C21H27N7O14P2 + ATP_C10H16N5O13P3 <=> NADP+_C21H28N7O17P3 + ADP_C10H15N5O10P2 + H+ | cytosol | 2.7.1.23 | BIFADO_01939 | -
dihydrofolate reductase | NADPH_C21H30N7O17P3 + 7,8-Dihydrofolate_C19H21N7O6 + H+ <=> NADP+_C21H28N7O17P3 + 5,6,7,8-Tetrahydrofolate_C19H23N7O6 | cytosol | 1.5.1.3 | BIFADO_00652 | -
2-C-methyl-D-erythritol 4-phosphate cytidylyltransferase | CTP_C9H16N3O14P3 + 2-C-methyl-D-erythritol 4-phosphate_C5H13O7P + H+ => Diphosphate_H4O7P2 + 4-(cytidine 5'-diphospho)-2-C-methyl-D-erythritol_C14H25N3O14P2 | cytosol | 2.7.7.60 | BIFADO_00507 | -
Dihydroneopterin triphosphate pyrophosphatase | 2-Amino-4-hydroxy-6-(erythro-1,2,3-trihydroxypropyl)dihydropteridine triphosphate_C9H16N5O13P3 <=> Diphosphate_H4O7P2 + Dihydroneopterin monophosphate_C9H14N5O7P + H+ | cytosol | 3.6.1.67 | - | -
Dihydroneopterin monophosphate dephosphorylase | Dihydroneopterin monophosphate_C9H14N5O7P + H2O_H2O => Dihydroneopterin_C9H13N5O4 + Phosphate_H3O4P | cytosol | 3.6.1, 3.6.1.- | BIFADO_02465 | -
4-(cytidine 5'-diphospho)-2-C-methyl-D-erythritol kinase | 4-(cytidine 5'-diphospho)-2-C-methyl-D-erythritol_C14H25N3O14P2 + ATP_C10H16N5O13P3 => 2-phospho-4-(cytidine 5'-diphospho)-2-C-methyl-D-erythritol_C14H22N3O17P3 + ADP_C10H15N5O10P2 + H+ | cytosol | 2.7.1.148 | BIFADO_00136 | -
2-C-methyl-D-erythritol 2,4-cyclodiphosphate synthase | 2-phospho-4-(cytidine 5'-diphospho)-2-C-methyl-D-erythritol_C14H22N3O17P3 => 2-C-methyl-D-erythritol 2,4-cyclodiphosphate_C5H12O9P2 + CMP_C9H14N3O8P | cytosol | 4.6.1.12 | BIFADO_01352 | -
2C-methyl-D-erythritol 2,4 cyclodiphosphate dehydratase | NADH_C21H29N7O14P2 + 2-C-methyl-D-erythritol 2,4-cyclodiphosphate_C5H12O9P2 => NAD+_C21H27N7O14P2 + 1-hydroxy-2-methyl-2-(E)-butenyl 4-diphosphate_C5H12O8P2 + H2O_H2O | cytosol | - | BIFADO_02291 | -
NAD diphosphatase | NAD+_C21H27N7O14P2 + H2O_H2O => AMP_C10H14N5O7P + NMN_C11H15N2O8P + 2 H+ | cytosol | 3.6.1.22, 3.6.1.9 | BIFADO_01833 | -
2-Octaprenylphenol hydroxylase (anaerobic) | NAD+_C21H27N7O14P2 + 2 ATP_C10H16N5O13P3 + 2-Octaprenylphenol_C46H70O + 3 H2O_H2O => NADH_C21H29N7O14P2 + 2 ADP_C10H15N5O10P2 + 2-Octaprenyl-6-hydroxyphenol_C46H70O2 + 3 H+ + 2 Phosphate_H3O4P | cytosol | - | BIFADO_00316 | -
1-hydroxy-2-methyl-2-(E)-butenyl 4-diphosphate reductase (dmpp) | NADH_C21H29N7O14P2 + 1-hydroxy-2-methyl-2-(E)-butenyl 4-diphosphate_C5H12O8P2 + H+ => NAD+_C21H27N7O14P2 + Dimethylallyl diphosphate_C5H12O7P2 + H2O_H2O | cytosol | 1.17.1.2 | BIFADO_02180 | -
2-octaprenyl-6-methoxyphenol hydroxylase (anaerobic) | NAD+_C21H27N7O14P2 + 2 ATP_C10H16N5O13P3 + 2-Octaprenyl-6-methoxyphenol_C47H72O2 + 3 H2O_H2O => NADH_C21H29N7O14P2 + 2 ADP_C10H15N5O10P2 + 2-Octaprenyl-6-methoxy-1,4-benzoquinol_C47H72O3 + 3 H+ + 2 Phosphate_H3O4P | cytosol | - | BIFADO_00316 | -
1-hydroxy-2-methyl-2-(E)-butenyl 4-diphosphate reductase (ipdp) | NADH_C21H29N7O14P2 + 1-hydroxy-2-methyl-2-(E)-butenyl 4-diphosphate_C5H12O8P2 + H+ => NAD+_C21H27N7O14P2 + Isopentenyl diphosphate_C5H12O7P2 + H2O_H2O | cytosol | 1.17.1.2 | BIFADO_02180 | -
2-Octaprenyl-3-methyl-6-methoxy-1,4-benzoquinol hydroxylase (anaerobic) | NAD+_C21H27N7O14P2 + 2 ATP_C10H16N5O13P3 + 2-Octaprenyl-3-methyl-6-methoxy- 1,4-benzoquinol_C48H74O3 + 3 H2O_H2O => NADH_C21H29N7O14P2 + 2 ADP_C10H15N5O10P2 + 2-Octaprenyl-3-methyl-5-hydroxy-6-methoxy-1,4-benzoquinol_C48H74O4 + 3 H+ + 2 Phosphate_H3O4P | cytosol | - | BIFADO_00316 | -
dimethylallyltranstransferase | Dimethylallyl diphosphate_C5H12O7P2 + Isopentenyl diphosphate_C5H12O7P2 => Diphosphate_H4O7P2 + Geranyl diphosphate_C10H17O7P2 | cytosol | 2.5.1.1 | BIFADO_02103 | -
geranyltranstransferase | Isopentenyl diphosphate_C5H12O7P2 + Geranyl diphosphate_C10H17O7P2 => Diphosphate_H4O7P2 + Farnesyl diphosphate_C15H28O7P2 | cytosol | 2.5.1.10 | BIFADO_02103 | -
Undecaprenyl diphosphate synthase | 8 Isopentenyl diphosphate_C5H12O7P2 + Farnesyl diphosphate_C15H28O7P2 => 8 Diphosphate_H4O7P2 + Undecaprenyl diphosphate_C55H92O7P2 | cytosol | 2.5.1, 2.5.1.31, 2.5.1. | BIFADO_02288 | -
nicotinic acid mononucleotide pyrophosphorylase | 5-Phospho-alpha-D-ribose 1-diphosphate_C5H13O14P3 + Nicotinate_C6H5NO2 + ATP_C10H16N5O13P3 + H2O_H2O => Diphosphate_H4O7P2 + Nicotinate D-ribonucleotide_C11H14NO9P + ADP_C10H15N5O10P2 + Phosphate_H3O4P | cytosol | 6.3.4.21 | BIFADO_00453 | -
nicotinamidase | Nicotinamide_C6H6N2O + H2O_H2O => Ammonium_H3N + Nicotinate_C6H5NO2 | cytosol | 3.5.1.19 | BIFADO_00099 and BIFADO_01127 | -
GTP cyclohydrolase I | GTP_C10H16N5O14P3 + H2O_H2O => Formate_CH2O2 + 2-Amino-4-hydroxy-6-(erythro-1,2,3-trihydroxypropyl)dihydropteridine triphosphate_C9H16N5O13P3 + H+ | cytosol | 3.5.4.16 | BIFADO_00669 | -
4-Hydroxy-L-threonine synthase | O-Phospho-4-hydroxy-L-threonine_C4H10NO7P + H2O_H2O => 4-Hydroxy-L-threonine_C4H9NO4 + Phosphate_H3O4P | cytosol | 4.2.3, 4.2.3.1 | BIFADO_01904 | -
hypothetical enyme | Pyridoxamine 5'-phosphate_C8H13N2O5P + H2O_H2O => Pyridoxamine_C8H12N2O2 + Phosphate_H3O4P | cytosol | 3.1.3.74 | BIFADO_00918 | -
pyridoxamine kinase | Pyridoxamine_C8H12N2O2 + ATP_C10H16N5O13P3 => ADP_C10H15N5O10P2 + Pyridoxamine 5'-phosphate_C8H13N2O5P + H+ | cytosol | 2.7.1.35 | BIFADO_00918 | -
diaminohydroxyphosphoribosylaminopryrimidine deaminase (25drapp) | 2,5-Diamino-6-(ribosylamino)-4-(3H)-pyrimidinone 5'-phosphate_C9H14N5O8P + H+ + H2O_H2O => Ammonium_H3N + 5-Amino-6-(5'-phosphoribosylamino)uracil_C9H13N4O9P | cytosol | 3.5.4.26 | BIFADO_00679 | -
5-amino-6-(5-phosphoribosylamino)uracil reductase | NADPH_C21H30N7O17P3 + 5-Amino-6-(5'-phosphoribosylamino)uracil_C9H13N4O9P + H+ => NADP+_C21H28N7O17P3 + 5-Amino-6-(5'-phosphoribitylamino)uracil_C9H17N4O9P | cytosol | 1.1.1.193 | BIFADO_00679 | -
5'-deoxyadenosine nuclosidase | 5'-Deoxyadenosine_C10H13N5O3 + H2O_H2O => Adenine_C5H5N5 + 5'-deoxyribose_C5H10O4 | cytosol | - | BIFADO_00513 | -
thiazole phosphate synthesis | L-Tyrosine_C9H11NO3 + L-Cysteine_C3H7NO2S + 1-deoxy-D-xylulose 5-phosphate_C5H11O7P + ATP_C10H16N5O13P3 => Diphosphate_H4O7P2 + AMP_C10H14N5O7P + L-Alanine_C3H7NO2 + CO2_CO2 + 4-Hydroxy-benzyl alcohol_C7H8O2 + 4-Methyl-5-(2-phosphoethyl)-thiazole_C6H10NO4PS + H+ + H2O_H2O | cytosol | - | BIFADO_00267 and BIFADO_00269 and BIFADO_01300 and BIFADO_00269 | -
thiamine-phosphate diphosphorylase | 2-Methyl-4-amino-5-hydroxymethylpyrimidine diphosphate_C6H11N3O7P2 + 4-Methyl-5-(2-phosphoethyl)-thiazole_C6H10NO4PS + H+ => Diphosphate_H4O7P2 + Thiamin monophosphate_C12H17N4O4PS | cytosol | 2.5.1.3 | BIFADO_02277 | -
2-dehydropantoate 2-reductase | NADPH_C21H30N7O17P3 + 2-Dehydropantoate_C6H10O4 + H+ => NADP+_C21H28N7O17P3 + (R)-Pantoate_C6H12O4 | cytosol | 1.1.1.169 | BIFADO_00809 | -
pantothenate kinase | (R)-Pantothenate_C9H17NO5 + ATP_C10H16N5O13P3 => D-4'-Phosphopantothenate_C9H18NO8P + ADP_C10H15N5O10P2 + H+ | cytosol | 2.7.1.33 | BIFADO_00771 | -
phosphopantothenate-cysteine ligase | L-Cysteine_C3H7NO2S + CTP_C9H16N3O14P3 + D-4'-Phosphopantothenate_C9H18NO8P => Diphosphate_H4O7P2 + CMP_C9H14N3O8P + N-((R)-4-Phosphopantothenoyl)-L-cysteine_C12H23N2O9PS + H+ | cytosol | 6.3.2.5 | BIFADO_00772 | -
phosphopantothenoylcysteine decarboxylase | N-((R)-4-Phosphopantothenoyl)-L-cysteine_C12H23N2O9PS + H+ => CO2_CO2 + Pantetheine 4'-phosphate_C11H23N2O7PS | cytosol | 4.1.1.36 | BIFADO_00772 | -
pantetheine-phosphate adenylyltransferase | Pantetheine 4'-phosphate_C11H23N2O7PS + ATP_C10H16N5O13P3 + H+ => Diphosphate_H4O7P2 + Dephospho-CoA_C21H35N7O13P2S | cytosol | 2.7.7.3 | BIFADO_00450 | -
dephospho-CoA kinase | Dephospho-CoA_C21H35N7O13P2S + ATP_C10H16N5O13P3 => Coenzyme A_C21H36N7O16P3S + ADP_C10H15N5O10P2 + H+ | cytosol | 2.7.1.24 | BIFADO_01345 | -
acyl-carrier protein synthase | Coenzyme A_C21H36N7O16P3S + apoprotein [acyl carrier protein]_RHO => Adenosine 3',5'-bisphosphate_C10H15N5O10P2 + acyl carrier protein_C11H21N2O7PRS + H+ | cytosol | 2.7.8.7 | BIFADO_00491 | -
4-amino-4-deoxychorismate synthase | L-Glutamine_C5H10N2O3 + chorismate_C10H10O6 => L-Glutamate_C5H9NO4 + 4-amino-4-deoxychorismate_C10H10NO5 | cytosol | 2.6.1.85 | BIFADO_00198 | -
dihydrofolate synthase | L-Glutamate_C5H9NO4 + Dihydropteroate_C14H14N6O3 + ATP_C10H16N5O13P3 => 7,8-Dihydrofolate_C19H21N7O6 + ADP_C10H15N5O10P2 + H+ + Phosphate_H3O4P | cytosol | 6.3.2.12, 6.3.2.17 | BIFADO_02187 | -
O-Phospho-4-hydroxy-L-threonine:2-oxoglutarate aminotransferase | L-Glutamate_C5H9NO4 + 2-Oxo-3-hydroxy-4-phosphobutanoate_C4H7O8P <=> 2-Oxoglutarate_C5H6O5 + O-Phospho-4-hydroxy-L-threonine_C4H10NO7P | cytosol | 2.6.1.52 | BIFADO_00646 | -
Glutamyl-tRNA synthetase | L-Glutamate_C5H9NO4 + ATP_C10H16N5O13P3 + tRNA (Glu)_R => Diphosphate_H4O7P2 + AMP_C10H14N5O7P + L-Glutamyl-tRNA(Glu)_C5H7NO3R | cytosol | 6.1.1, 6.1.1.17, 6.1.1.24 | BIFADO_00382 and BIFADO_01724 | -
gamma-glutamylcysteine synthetase | L-Glutamate_C5H9NO4 + L-Cysteine_C3H7NO2S + ATP_C10H16N5O13P3 => ADP_C10H15N5O10P2 + gamma-L-Glutamyl-L-cysteine_C8H13N2O5S + H+ + Phosphate_H3O4P | cytosol | 6.3.2.2 | BIFADO_02389 | -
glutathione synthetase | Glycine_C2H5NO2 + ATP_C10H16N5O13P3 + gamma-L-Glutamyl-L-cysteine_C8H13N2O5S => Reduced glutathione_C10H17N3O6S + ADP_C10H15N5O10P2 + H+ + Phosphate_H3O4P | cytosol | 6.3.2.3 | BIFADO_01881 | -
4-aminobenzoate synthase | 4-amino-4-deoxychorismate_C10H10NO5 => Pyruvate_C3H4O3 + 4-Aminobenzoate_C7H6NO2 + H+ | cytosol | 4.1.3.38 | BIFADO_00244 | -
1-deoxy-D-xylulose 5-phosphate synthase | Pyruvate_C3H4O3 + H+ + Glyceraldehyde 3-phosphate_C3H7O6P => CO2_CO2 + 1-deoxy-D-xylulose 5-phosphate_C5H11O7P | cytosol | 2.2.1.7 | BIFADO_00822 | -
dihydropteroate synthase | 4-Aminobenzoate_C7H6NO2 + 6-hydroxymethyl-dihydropterin pyrophosphate_C7H8N5O8P2 => Diphosphate_H4O7P2 + Dihydropteroate_C14H14N6O3 | cytosol | 2.5.1.15 | BIFADO_00670 | -
6-hydroxymethyl-dihydropterin pyrophosphokinase | 6-hydroxymethyl dihydropterin_C7H9N5O2 + ATP_C10H16N5O13P3 => AMP_C10H14N5O7P + 6-hydroxymethyl-dihydropterin pyrophosphate_C7H8N5O8P2 + H+ | cytosol | 2.7.6.3 | BIFADO_00671 | -
pyridoxal kinase | Pyridoxal_C8H9NO3 + ATP_C10H16N5O13P3 => ADP_C10H15N5O10P2 + Pyridoxal 5'-phosphate_C8H10NO6P + H+ | cytosol | 2.7.1.35 | BIFADO_00918 | -
pyridoxine kinase | Pyridoxine_C8H11NO3 + ATP_C10H16N5O13P3 => ADP_C10H15N5O10P2 + Pyridoxine 5'-phosphate_C8H12NO6P + H+ | cytosol | 2.7.1.35 | BIFADO_00918 | -
hydroxymethylpyrimidine kinase (ATP) | 4-Amino-5-hydroxymethyl-2-methylpyrimidine_C6H9N3O + ATP_C10H16N5O13P3 => ADP_C10H15N5O10P2 + 4-Amino-2-methyl-5-phosphomethylpyrimidine_C6H10N3O4P + H+ | cytosol | 2.7.1.49 | BIFADO_02278 | -
phosphomethylpyrimidine kinase | 4-Amino-2-methyl-5-phosphomethylpyrimidine_C6H10N3O4P + ATP_C10H16N5O13P3 => ADP_C10H15N5O10P2 + 2-Methyl-4-amino-5-hydroxymethylpyrimidine diphosphate_C6H11N3O7P2 | cytosol | 2.7.4.7 | BIFADO_02278 | -
hydroxyethylthiazole kinase | 4-Methyl-5-(2-hydroxyethyl)-thiazole_C6H9NOS + ATP_C10H16N5O13P3 => ADP_C10H15N5O10P2 + 4-Methyl-5-(2-phosphoethyl)-thiazole_C6H10NO4PS + H+ | cytosol | 2.7.1.50 | BIFADO_02276 | -
riboflavin kinase | ATP_C10H16N5O13P3 + Riboflavin_C17H20N4O6 => ADP_C10H15N5O10P2 + FMN_C17H21N4O9P + H+ | cytosol | 2.7.1.26 | BIFADO_00612 | -
1,4-dihydroxy-2-naphthoate octaprenyltransferase | 1,4-Dihydroxy-2-naphthoate_C11H7O4 + all-trans-Octaprenyl diphosphate_C40H65O7P2 + H+ => Diphosphate_H4O7P2 + 2-Demethylmenaquinol 8_C50H72O2 + CO2_CO2 | cytosol | 2.5.1.74 | BIFADO_00640 | -
2-Octaprenylphenol hydroxylase | 2-Octaprenylphenol_C46H70O + 0.5 O2_O2 => 2-Octaprenyl-6-hydroxyphenol_C46H70O2 | cytosol | - | BIFADO_00316 | -
Oxygen Independent coproporphyrinogen-III oxidase | 2 S-Adenosyl-L-methionine_C15H22N6O5S + Coproporphyrinogen III_C36H44N4O8 => 2 CO2_CO2 + 2 L-Methionine_C5H11NO2S + 2 5'-Deoxyadenosine_C10H13N5O3 + Protoporphyrinogen IX_C34H40N4O4 | cytosol | 1.3.98.3, 1.3.99.22 | BIFADO_01259 | -

Genes: BIFADO_01013, BIFADO_02403, BIFADO_02091, BIFADO_00822, BIFADO_00699, BIFADO_02292, BIFADO_00507, BIFADO_00136, BIFADO_01352, BIFADO_02291, BIFADO_02180, BIFADO_02103, BIFADO_02288, BIFADO_00809, BIFADO_00771, BIFADO_00772, BIFADO_00450, BIFADO_01345, BIFADO_00491, BIFADO_01939, BIFADO_01833, BIFADO_00453, BIFADO_00099, BIFADO_01127, BIFADO_00652, BIFADO_02187, BIFADO_00670, BIFADO_00244, BIFADO_00198, BIFADO_00671, BIFADO_02465, BIFADO_00669, BIFADO_00646, BIFADO_01904, BIFADO_00918, BIFADO_02278, BIFADO_00267, BIFADO_00269, BIFADO_01300, BIFADO_02276, BIFADO_00679, BIFADO_00612, BIFADO_00513, BIFADO_00640, BIFADO_00316, BIFADO_01259, BIFADO_00382, BIFADO_01724, BIFADO_02389, BIFADO_02277, BIFADO_01881